One subsystem of Mergem of CHO translated to metanetx (mergem v1.1.0) (natJimenez/eukaryo_methods), a genome-scale metabolic model of an organism or community that the file does not name: 20 reactions and 12 genes.

- Glc3Man9(GlcNAc)2-[protein] + H2O -> Glc2Man9(GlcNAc)2-[protein] + β-D-glucopyranose in the cytosol. mannosyl-oligosaccharide α-1,2-glucosidase, encoded by gp_EGW__ONE____ONE____SEVEN____NINE____EIGHT______FOUR____SIX______ONE__.
- Glc2Man9(GlcNAc)2-[protein] + H2O -> GlcMan9(GlcNAc)2-[protein] + α-D-glucopyranose in the cytosol. RXN-18907, no gene assigned.
- GlcMan9(GlcNAc)2-[protein] + H2O -> Man9GlcNAc2-[protein] (isomer 9A1,2,3B1,2,3) + α-D-glucopyranose in the cytosol. RXN-18908, no gene assigned.
- Man9GlcNAc2-[protein] (isomer 9A1,2,3B1,2,3) + H2O -> Man8(GlcNAc)2-[protein] (isomer 8A1,2,3B1,3) + β-D-mannopyranose in the cytosol. RXN-18909, no gene assigned.
- Man8(GlcNAc)2-[protein] (isomer 8A1,2,3B1,3) + H2O -> Man7(GlcNAc)2-[protein] (isomer 7A1,2,3B3) + β-D-mannopyranose in the cytosol. RXN-18916, no gene assigned.
- Man7(GlcNAc)2-[protein] (isomer 7A1,2,3B3) + H2O -> Man6(GlcNAc)2-[protein] (isomer 6A1,2,3) + β-D-mannopyranose in the cytosol. Man7GlcNAc2 isomer 7A1,2,3B3 1,2-α-mannosidase, encoded by gp_EGW__ONE____FOUR____NINE____SEVEN____SIX______FOUR____SIX______ONE__ or gp_EGV__NINE____TWO____ZERO____THREE____SEVEN______FOUR____SIX______ONE__ or gp_EGW__ZERO____SEVEN____THREE____NINE____THREE______FOUR____SIX______ONE__ or gp_EGW__ONE____ZERO____SEVEN____TWO____SEVEN______FOUR____SIX______ONE__ or gp_EGW__ZERO____FIVE____EIGHT____ZERO____EIGHT______FOUR____SIX______ONE__ or gp_EGW__ZERO____THREE____FOUR____THREE____SEVEN______FOUR____SIX______ONE__ or gp_EGV__NINE____TWO____SEVEN____SEVEN____FOUR______FOUR____SIX______ONE__ or gp_EGV__NINE____FOUR____NINE____SIX____ZERO______FOUR____SIX______ONE__ or gp_EGW__ZERO____ZERO____FIVE____NINE____ZERO______FOUR____SIX______ONE__.
- Man6(GlcNAc)2-[protein] (isomer 6A1,2,3) + H2O -> Man5(GlcNAc)2-[protein] (isomer 5A1,2) + β-D-mannopyranose in the cytosol. RXN-18918, no gene assigned.
- Man8(GlcNAc)2-[protein] (isomer 8A1,2,3B1,3) + H2O -> Man7(GlcNAc)2-protein (isomer 7A1,2,3B1) + β-D-mannopyranose in the cytosol. RXN-18926, no gene assigned.
- Man7(GlcNAc)2-protein (isomer 7A1,2,3B1) + H2O -> Man6(GlcNAc)2-[protein] (isomer 6A1,2,3) + β-D-mannopyranose in the cytosol. RXN-18929, no gene assigned.
- Man7(GlcNAc)2-protein (isomer 7A1,2,3B1) + H2O -> Man6(GlcNAc)2-[protein] (isomer 6A1,2B1) + β-D-mannopyranose in the cytosol. mannosyl-oligosaccharide 1,2-alpha-mannosidase, encoded by gp_EGW__ONE____FOUR____NINE____SEVEN____SIX______FOUR____SIX______ONE__ or gp_EGV__NINE____TWO____ZERO____THREE____SEVEN______FOUR____SIX______ONE__ or gp_EGW__ZERO____SEVEN____THREE____NINE____THREE______FOUR____SIX______ONE__ or gp_EGW__ONE____ZERO____SEVEN____TWO____SEVEN______FOUR____SIX______ONE__ or gp_EGW__ZERO____FIVE____EIGHT____ZERO____EIGHT______FOUR____SIX______ONE__ or gp_EGW__ZERO____THREE____FOUR____THREE____SEVEN______FOUR____SIX______ONE__ or gp_EGV__NINE____TWO____SEVEN____SEVEN____FOUR______FOUR____SIX______ONE__ or gp_EGV__NINE____FOUR____NINE____SIX____ZERO______FOUR____SIX______ONE__ or gp_EGW__ZERO____ZERO____FIVE____NINE____ZERO______FOUR____SIX______ONE__.
- Man6(GlcNAc)2-[protein] (isomer 6A1,2B1) + H2O -> Man5(GlcNAc)2-[protein] (isomer 5A1,2) + β-D-mannopyranose in the cytosol. mannosyl-oligosaccharide 1,2-alpha-mannosidase, encoded by gp_EGW__ONE____FOUR____NINE____SEVEN____SIX______FOUR____SIX______ONE__ or gp_EGV__NINE____TWO____ZERO____THREE____SEVEN______FOUR____SIX______ONE__ or gp_EGW__ZERO____SEVEN____THREE____NINE____THREE______FOUR____SIX______ONE__ or gp_EGW__ONE____ZERO____SEVEN____TWO____SEVEN______FOUR____SIX______ONE__ or gp_EGW__ZERO____FIVE____EIGHT____ZERO____EIGHT______FOUR____SIX______ONE__ or gp_EGW__ZERO____THREE____FOUR____THREE____SEVEN______FOUR____SIX______ONE__ or gp_EGV__NINE____TWO____SEVEN____SEVEN____FOUR______FOUR____SIX______ONE__ or gp_EGV__NINE____FOUR____NINE____SIX____ZERO______FOUR____SIX______ONE__ or gp_EGW__ZERO____ZERO____FIVE____NINE____ZERO______FOUR____SIX______ONE__.
- Man9GlcNAc2-[protein] (isomer 9A1,2,3B1,2,3) + H2O -> Man8(GlcNAc)2-[protein] (isomer 8A1,2,3B2,3) + β-D-mannopyranose in the cytosol. mannosyl-oligosaccharide 1,2-alpha-mannosidase, encoded by gp_EGW__ONE____FOUR____NINE____SEVEN____SIX______FOUR____SIX______ONE__ or gp_EGV__NINE____TWO____ZERO____THREE____SEVEN______FOUR____SIX______ONE__ or gp_EGW__ZERO____SEVEN____THREE____NINE____THREE______FOUR____SIX______ONE__ or gp_EGW__ONE____ZERO____SEVEN____TWO____SEVEN______FOUR____SIX______ONE__ or gp_EGW__ZERO____FIVE____EIGHT____ZERO____EIGHT______FOUR____SIX______ONE__ or gp_EGV__NINE____TWO____SEVEN____SEVEN____FOUR______FOUR____SIX______ONE__ or gp_EGW__ZERO____THREE____FOUR____THREE____SEVEN______FOUR____SIX______ONE__ or gp_EGV__NINE____FOUR____NINE____SIX____ZERO______FOUR____SIX______ONE__ or gp_EGW__ZERO____ZERO____FIVE____NINE____ZERO______FOUR____SIX______ONE__.
- Man8(GlcNAc)2-[protein] (isomer 8A1,2,3B2,3) + H2O -> Man7GlcNAc2-[protein] (isomer 7A1,2,3B2) + β-D-mannopyranose in the cytosol. Man8GlcNAc2 isomer 8A1,2,3B2,3 1,2-α-mannosidase, encoded by gp_EGW__ONE____FOUR____NINE____SEVEN____SIX______FOUR____SIX______ONE__ or gp_EGV__NINE____TWO____ZERO____THREE____SEVEN______FOUR____SIX______ONE__ or gp_EGW__ZERO____SEVEN____THREE____NINE____THREE______FOUR____SIX______ONE__ or gp_EGW__ONE____ZERO____SEVEN____TWO____SEVEN______FOUR____SIX______ONE__ or gp_EGW__ZERO____FIVE____EIGHT____ZERO____EIGHT______FOUR____SIX______ONE__ or gp_EGV__NINE____TWO____SEVEN____SEVEN____FOUR______FOUR____SIX______ONE__ or gp_EGW__ZERO____THREE____FOUR____THREE____SEVEN______FOUR____SIX______ONE__ or gp_EGV__NINE____FOUR____NINE____SIX____ZERO______FOUR____SIX______ONE__ or gp_EGW__ZERO____ZERO____FIVE____NINE____ZERO______FOUR____SIX______ONE__.
- Man7GlcNAc2-[protein] (isomer 7A1,2,3B2) + H2O -> Man6(GlcNAc)2-[protein] (isomer 6A1,2B2) + β-D-mannopyranose in the cytosol. RXN-18920, no gene assigned.
- Man6(GlcNAc)2-[protein] (isomer 6A1,2B2) + H2O -> Man5(GlcNAc)2-[protein] (isomer 5A1,2) + β-D-mannopyranose in the cytosol. RXN-18921, no gene assigned.
- Man9GlcNAc2-[protein] (isomer 9A1,2,3B1,2,3) + H2O -> Man8(GlcNAc)2-[protein] (isomer 8A1,2,3B1,2) + β-D-mannopyranose in the cytosol. RXN-18922, no gene assigned.
- Man8(GlcNAc)2-[protein] (isomer 8A1,2,3B1,2) + H2O -> Man7(GlcNAc)2-[protein] (isomer 7A1,2B1,2) + β-D-mannopyranose in the cytosol. mannosyl-oligosaccharide 1,2-alpha-mannosidase, encoded by gp_EGW__ONE____FOUR____NINE____SEVEN____SIX______FOUR____SIX______ONE__ or gp_EGV__NINE____TWO____ZERO____THREE____SEVEN______FOUR____SIX______ONE__ or gp_EGW__ZERO____SEVEN____THREE____NINE____THREE______FOUR____SIX______ONE__ or gp_EGW__ONE____ZERO____SEVEN____TWO____SEVEN______FOUR____SIX______ONE__ or gp_EGW__ZERO____FIVE____EIGHT____ZERO____EIGHT______FOUR____SIX______ONE__ or gp_EGW__ZERO____THREE____FOUR____THREE____SEVEN______FOUR____SIX______ONE__ or gp_EGV__NINE____TWO____SEVEN____SEVEN____FOUR______FOUR____SIX______ONE__ or gp_EGV__NINE____FOUR____NINE____SIX____ZERO______FOUR____SIX______ONE__ or gp_EGW__ZERO____ZERO____FIVE____NINE____ZERO______FOUR____SIX______ONE__.
- Man7(GlcNAc)2-[protein] (isomer 7A1,2B1,2) + H2O -> Man6(GlcNAc)2-[protein] (isomer 6A1,2B2) + β-D-mannopyranose in the cytosol. Man7GlcNAc2 isomer 7A1,2B1,2 1,2-α-mannosidase, encoded by gp_EGW__ONE____FOUR____NINE____SEVEN____SIX______FOUR____SIX______ONE__ or gp_EGV__NINE____TWO____ZERO____THREE____SEVEN______FOUR____SIX______ONE__ or gp_EGW__ZERO____SEVEN____THREE____NINE____THREE______FOUR____SIX______ONE__ or gp_EGW__ONE____ZERO____SEVEN____TWO____SEVEN______FOUR____SIX______ONE__ or gp_EGW__ZERO____FIVE____EIGHT____ZERO____EIGHT______FOUR____SIX______ONE__ or gp_EGV__NINE____TWO____SEVEN____SEVEN____FOUR______FOUR____SIX______ONE__ or gp_EGW__ZERO____THREE____FOUR____THREE____SEVEN______FOUR____SIX______ONE__ or gp_EGV__NINE____FOUR____NINE____SIX____ZERO______FOUR____SIX______ONE__ or gp_EGW__ZERO____ZERO____FIVE____NINE____ZERO______FOUR____SIX______ONE__.
- Man8(GlcNAc)2-[protein] (isomer 8A1,2,3B1,2) + H2O -> Man7GlcNAc2-[protein] (isomer 7A1,2,3B2) + β-D-mannopyranose in the cytosol. RXN-18919, no gene assigned.
- GlcMan9(GlcNAc)2-[protein] + H2O -> Man8(GlcNAc)2-[protein] (isomer 8A1,2,3B1,2) + α-D-glucosyl-(1→3)-α-D-mannose in the cytosol. endo-1,2-α-mannanase, encoded by gp_EGV__NINE____TWO____SEVEN____SEVEN____EIGHT______FOUR____SIX______ONE__ or gp_EGW__ZERO____ZERO____FIVE____FOUR____ZERO______FOUR____SIX______ONE__.

Subsystem: protein N-glycosylation processing phase (plants and animals)